KBase model GCF_000550765.1: Arginine and proline metabolism
Organism: Komagataeibacter xylinus E25
20 reactions and 18 genes.
The model file names no subsystems; reactions are grouped by the subsystem or pathway that their identifiers have in BiGG, VMH, KEGG or MetaCyc, so a group may be only a fragment of its pathway.

1. N2-Acetyl-L-ornithine:2-oxoglutarate aminotransferase, EC 2.6.1.11
   2-Oxoglutarate + N-Acetylornithine <-> L-Glutamate + 2-Acetamido-5-oxopentanoate  (cytosol)
   Genes: H845_RS06445 and H845_RS12205

2. ATP:L-glutamate 5-phosphotransferase, EC 2.7.2.11
   ATP + L-Glutamate <-> ADP + L-Glutamyl 5-phosphate  (cytosol)
   Genes: H845_RS09500

3. L-glutamate-5-semialdehyde:NADP+ 5-oxidoreductase (phosphorylating), EC 1.2.1.41
   NADPH + H+ + L-Glutamyl 5-phosphate -> NADP + Phosphate + L-Glutamate5-semialdehyde  (cytosol)
   Genes: H845_RS13595

4. L-glutamate 5-semialdehyde dehydratase (spontaneous)
   L-Glutamate5-semialdehyde -> H2O + H+ + 1-Pyrroline-5-carboxylate  (cytosol)

5. Proline dehydrogenase, EC 1.5.99.8
   FAD + L-Proline <-> FADH2 + 1-Pyrroline-5-carboxylate  (cytosol)
   Genes: H845_RS07755

6. L-Proline:NADP+ 5-oxidoreductase, EC 1.5.1.2
   NADP + L-Proline <-> NADPH + 2 H+ + 1-Pyrroline-5-carboxylate  (cytosol)
   Genes: H845_RS13660

7. L-Proline:NAD+ 5-oxidoreductase, EC 1.5.1.2
   NAD + L-Proline <-> NADH + 2 H+ + 1-Pyrroline-5-carboxylate  (cytosol)
   Genes: H845_RS13660

8. L-Glutamate 5-semialdehyde:NAD+ oxidoreductase, EC 1.2.1.88, 1.5.1.12
   H2O + NAD + L-Glutamate5-semialdehyde -> NADH + L-Glutamate + 2 H+  (cytosol)
   Genes: H845_RS07755

9. Acetyl-CoA:L-glutamate N-acetyltransferase, EC 2.3.1.1
   Acetyl-CoA + L-Glutamate -> CoA + H+ + N-Acetyl-L-glutamate  (cytosol)
   Genes: H845_RS12720

10. N2-Acetyl-L-ornithine:L-glutamate N-acetyltransferase, EC 2.3.1.35
   L-Glutamate + N-Acetylornithine <-> Ornithine + N-Acetyl-L-glutamate  (cytosol)
   Genes: H845_RS12720

11. L-ornithine ammonia-lyase (cyclizing; L-proline-forming), EC 4.3.1.12
   Ornithine -> NH3 + L-Proline  (cytosol)
   Genes: H845_RS05145 and H845_RS11275

12. N2-Acetyl-L-ornithine amidohydrolase, EC 3.5.1.14, 3.5.1.16
   H2O + N-Acetylornithine <-> Acetate + Ornithine  (cytosol)
   Genes: H845_RS05510

13. Carbamoyl-phosphate:L-ornithine carbamoyltransferase, EC 2.1.3.3
   Ornithine + Carbamoylphosphate -> Phosphate + H+ + Citrulline  (cytosol)
   Genes: H845_RS12210

14. L-ornithine carboxy-lyase (putrescine-forming), EC 4.1.1.17
   Ornithine + H+ -> CO2 + Putrescine  (cytosol)

15. ATP:N-acetyl-L-glutamate 5-phosphotransferase, EC 2.7.2.8
   ATP + N-Acetyl-L-glutamate <-> ADP + n-acetylglutamyl-phosphate  (cytosol)
   Genes: H845_RS02635

16. N-acetyl-L-glutamate-5-semialdehyde:NADP+ 5-oxidoreductase (phosphrylating), EC 1.2.1.38
   NADPH + H+ + n-acetylglutamyl-phosphate -> NADP + Phosphate + 2-Acetamido-5-oxopentanoate  (cytosol)
   Genes: H845_RS02130

17. trans-4-Hydroxy-L-proline:(acceptor) oxidoreductase, EC 1.5.-.-
   FAD + trans-4-Hydroxy-L-proline <-> FADH2 + 3-Hydroxy-L-1-pyrroline-5-carboxylate  (cytosol)
   Genes: H845_RS07755

18. 4-Aminobutyraldehyde:NAD+ oxidoreductase, EC 1.2.1.3
   H2O + NADP + 4-Aminobutanal -> NADPH + 2 H+ + GABA  (cytosol)
   Genes: H845_RS05015 and H845_RS05610 and H845_RS06050

19. 4-aminobutanal:NAD+ 1-oxidoreductase, EC 1.2.1.-, 1.2.1.19, 1.2.1.3
   H2O + NAD + 4-Aminobutanal -> NADH + 2 H+ + GABA  (cytosol)
   Genes: H845_RS05015 and H845_RS05610 and H845_RS06050

20. Urea-1-carboxylate amidohydrolase, EC 3.5.1.54
   H2O + 3 H+ + Allophanate -> 2 CO2 + 2 NH3  (cytosol)
   Genes: H845_RS06915 and H845_RS06910